Cyanoamino acid metabolism - Novosphingobium sp. THN1
KEGG pathway not00460
Organism: Novosphingobium sp. THN1 (Prokaryotes > Bacteria > Alphaproteobacteria > Novosphingobium)
Derived from the reference map by orthology, which does not show that the pathway is active here.
Only part of this genome's gene assignments is listed here.
Class: Metabolism > Metabolism of other amino acids

Reactions:
* L-Asparagine => L-Aspartate. L-Asparagine + H2O <=> L-Aspartate + Ammonia (R00485, EC 3.5.1.1). Catalysed by L-asparaginase: C7W88_03580.
* 3-Cyano-L-alanine => gamma-Glutamyl-beta-cyanoalanine. 3-Cyano-L-alanine + L-Glutamate <=> gamma-Glutamyl-beta-cyanoalanine + H2O (R03970, EC 2.3.2.2). Catalysed by gamma-glutamyltranspeptidase / glutathione hydrolase: ggt (C7W88_05140), C7W88_18205.
* 3-Aminopropiononitrile => gamma-Glutamyl-beta-aminopropiononitrile. 3-Aminopropiononitrile + L-Glutamate <=> gamma-Glutamyl-beta-aminopropiononitrile + H2O (R03971, EC 2.3.2.2). Catalysed by gamma-glutamyltranspeptidase / glutathione hydrolase: ggt, C7W88_18205.
* Dhurrin => (S)-4-Hydroxymandelonitrile. Dhurrin + H2O <=> (S)-4-Hydroxymandelonitrile + beta-D-Glucose (R10035, EC 3.2.1.21). Catalysed by beta-glucosidase: C7W88_00395, C7W88_11420, C7W88_11465, C7W88_20620; beta-glucosidase: C7W88_03600, C7W88_15630.
* Glycine <=> L-Serine. 5,10-Methylenetetrahydrofolate + Glycine + H2O <=> Tetrahydrofolate + L-Serine (R00945, EC 2.1.2.1). Catalysed by glycine hydroxymethyltransferase: glyA (C7W88_14170).
* Prunasin => Mandelonitrile. Prunasin + H2O <=> Mandelonitrile + D-Glucose (R02558, EC 3.2.1.21). Catalysed by beta-glucosidase: C7W88_00395, C7W88_11420, C7W88_11465, C7W88_20620; beta-glucosidase: C7W88_03600, C7W88_15630.
* Amygdalin => Prunasin. Prunasin + D-Glucose <=> Amygdalin + H2O (R02985, EC 3.2.1.21). Catalysed by beta-glucosidase: C7W88_00395, C7W88_11420, C7W88_11465, C7W88_20620; beta-glucosidase: C7W88_03600, C7W88_15630.
* Lotaustralin => (2R)-2-Hydroxy-2-methylbutanenitrile. Lotaustralin + H2O <=> (2R)-2-Hydroxy-2-methylbutanenitrile + beta-D-Glucose (R10039, EC 3.2.1.21). Catalysed by beta-glucosidase: C7W88_00395, C7W88_11420, C7W88_11465, C7W88_20620; beta-glucosidase: C7W88_03600, C7W88_15630.
* Linamarin => Acetone cyanohydrin. Linamarin + H2O <=> Acetone cyanohydrin + beta-D-Glucose (R10040, EC 3.2.1.21). Catalysed by beta-glucosidase: C7W88_00395, C7W88_11420, C7W88_11465, C7W88_20620; beta-glucosidase: C7W88_03600, C7W88_15630.
